Cardiolipin Biosynthesis CL(a-13:0/a-17:0/i-12:0/a-21:0)[rac] (SMP0594524)

Organism: Rattus norvegicus
Category: Metabolite Pathway / Metabolic
Propagated by homology from SMP0366282

Summary:
Cardiolipin (CL) is an important component of the inner mitochondrial membrane where it constitutes about 20% of the total lipid composition. It is essential for the optimal function of numerous enzymes that are involved in mitochondrial energy metabolism (Wikipedia). Cardiolipin biosynthesis occurs mainly in the mitochondria, but there also exists an alternative synthesis route for CDP-diacylglycerol that takes place in the endoplasmic reticulum. This second route may supplement this pathway. All membrane-localized enzymes are coloured dark green in the image. First, dihydroxyacetone phosphate (or glycerone phosphate) from glycolysis is used by the cytosolic enzyme glycerol-3-phosphate dehydrogenase [NAD(+)] to synthesize sn-glycerol 3-phosphate. Second, the mitochondrial outer membrane enzyme glycerol-3-phosphate acyltransferase esterifies an acyl-group to the sn-1 position of sn-glycerol 3-phosphate to form 1-acyl-sn-glycerol 3-phosphate (lysophosphatidic acid or LPA). Third, the enzyme 1-acyl-sn-glycerol-3-phosphate acyltransferase converts LPA into phosphatidic acid (PA or 1,2-diacyl-sn-glycerol 3-phosphate) by esterifying an acyl-group to the sn-2 position of the glycerol backbone. PA is then transferred to the inner mitochondrial membrane to continue cardiolipin synthesis. Fourth, magnesium-dependent phosphatidate cytidylyltransferase catalyzes the conversion of PA into CDP-diacylglycerol. Fifth, CDP-diacylglycerol--glycerol-3-phosphate 3-phosphatidyltransferase synthesizes phosphatidylglycerophosphate (PGP). Sixth, phosphatidylglycerophosphatase and protein-tyrosine phosphatase dephosphorylates PGP to form phosphatidylglycerol (PG). Last, cardiolipin synthase catalyzes the synthesis of cardiolipin by transferring a phosphatidyl group from a second CDP-diacylglycerol to PG. It requires a divalent metal cation cofactor.

References:
PMID 15057822, PMID 22673903, PMID 15489334, PMID 15632090